A KEGG organism pathway
Organism: Klebsiella variicola KP5-1 (Prokaryotes > Bacteria > Enterobacteria > Klebsiella)
The steps and any description are KEGG's general ones. This genome's genes are matched to them by orthology.

[Reaction sequence 1]
1. L-Valine <=> 3-Methyl-2-oxobutanoic acid. L-Valine + 2-Oxoglutarate <=> 3-Methyl-2-oxobutanoic acid + L-Glutamate (R01214, EC 2.6.1.42). Catalysed by branched-chain amino acid aminotransferase: A593_11450.
2. 3-Methyl-2-oxobutanoic acid => 2-Dehydropantoate. 5,10-Methylenetetrahydrofolate + 3-Methyl-2-oxobutanoic acid + H2O <=> Tetrahydrofolate + 2-Dehydropantoate (R01226, EC 2.1.2.11). Catalysed by 3-methyl-2-oxobutanoate hydroxymethyltransferase: panB (A593_15115).
3. 2-Dehydropantoate <=> (R)-Pantoate. (R)-Pantoate + NADP+ <=> 2-Dehydropantoate + NADPH + H+ (R02472, EC 1.1.1.169). Catalysed by 2-dehydropantoate 2-reductase: A593_21780, A593_16275.
4. New starting compound: L-Aspartate => beta-Alanine. L-Aspartate <=> beta-Alanine + CO2 (R00489, EC 4.1.1.11). Catalysed by aspartate 1-decarboxylase: A593_15105.
5. (R)-Pantoate + beta-Alanine => Pantothenate. ATP + (R)-Pantoate + beta-Alanine <=> AMP + Diphosphate + Pantothenate (R02473, EC 6.3.2.1). Catalysed by pantoate--beta-alanine ligase: panC (A593_15110).

[Reaction sequence 2]
1. Pantothenate => D-4'-Phosphopantothenate. ATP + Pantothenate <=> ADP + D-4'-Phosphopantothenate (R03018, EC 2.7.1.33). Catalysed by type I pantothenate kinase: A593_11845.
2. D-4'-Phosphopantothenate => (R)-4'-Phosphopantothenoyl-L-cysteine. CTP + D-4'-Phosphopantothenate + L-Cysteine <=> CMP + Diphosphate + (R)-4'-Phosphopantothenoyl-L-cysteine (R04231, EC 6.3.2.5). Catalysed by phosphopantothenoylcysteine decarboxylase / phosphopantothenate---cysteine ligase: A593_10115.
3. (R)-4'-Phosphopantothenoyl-L-cysteine => Pantetheine 4'-phosphate. (R)-4'-Phosphopantothenoyl-L-cysteine <=> Pantetheine 4'-phosphate + CO2 (R03269, EC 4.1.1.36). Catalysed by phosphopantothenoylcysteine decarboxylase / phosphopantothenate---cysteine ligase: A593_10115.
4. Pantetheine 4'-phosphate <=> Dephospho-CoA. ATP + Pantetheine 4'-phosphate <=> Diphosphate + Dephospho-CoA (R03035, EC 2.7.7.3). Catalysed by pantetheine-phosphate adenylyltransferase: coaD (A593_10090).
5. Dephospho-CoA => CoA. ATP + Dephospho-CoA <=> ADP + CoA (R00130, EC 2.7.1.24). Catalysed by dephospho-CoA kinase: coaE (A593_14935).

[Further reactions]
- Pantetheine 4'-phosphate <=> Dephospho-CoA. Dephospho-CoA + H2O <=> Pantetheine 4'-phosphate + AMP (R03036, EC 3.6.1.9). Catalysed by nucleoside triphosphate diphosphatase: mazG (A593_05810).
- CoA + Apo-[acyl-carrier protein] => Acyl-carrier protein + Adenosine 3',5'-bisphosphate. CoA + Apo-[acyl-carrier protein] <=> Adenosine 3',5'-bisphosphate + Acyl-carrier protein (R01625, EC 2.7.8.7). Catalysed by holo-[acyl-carrier protein] synthase: acpS (A593_04670).
- Acyl-carrier protein => Pantetheine 4'-phosphate + Apo-[acyl-carrier protein]. Acyl-carrier protein + H2O <=> Pantetheine 4'-phosphate + Apo-[acyl-carrier protein] (R01623, EC 3.1.4.14). Catalysed by acyl carrier protein phosphodiesterase: A593_16160.
- Pyruvate => (S)-2-Acetolactate. (S)-2-Acetolactate + CO2 <=> 2 Pyruvate (R00226, EC 2.2.1.6). Catalysed by acetolactate synthase I/II/III large subunit: A593_14815, A593_11440, A593_10570, A593_25265, A593_05610; acetolactate synthase I/III small subunit: ilvH (A593_14820), A593_10565; acetolactate synthase II small subunit: ilvM (A593_11445).
- (S)-2-Acetolactate => (R)-2,3-Dihydroxy-3-methylbutanoate. (R)-2,3-Dihydroxy-3-methylbutanoate + NADP+ <=> (S)-2-Acetolactate + NADPH + H+ (R04439, EC 1.1.1.86). Catalysed by ketol-acid reductoisomerase: A593_11470.
- (R)-2,3-Dihydroxy-3-methylbutanoate => 3-Methyl-2-oxobutanoic acid. (R)-2,3-Dihydroxy-3-methylbutanoate <=> 3-Methyl-2-oxobutanoic acid + H2O (R04441, EC 4.2.1.9). Catalysed by dihydroxy-acid dehydratase: A593_11455.
- 3-Ureidopropionate => beta-Alanine. 3-Ureidopropionate + H2O <=> beta-Alanine + CO2 + Ammonia (R00905, EC 3.5.1.6). Catalysed by beta-ureidopropionase / N-carbamoyl-L-amino-acid hydrolase: A593_17270.
- Pantetheine => Pantetheine 4'-phosphate. ATP + Pantetheine <=> ADP + Pantetheine 4'-phosphate (R02971, EC 2.7.1.33). Catalysed by type I pantothenate kinase: A593_11845.
- N-((R)-Pantothenoyl)-L-cysteine => (R)-4'-Phosphopantothenoyl-L-cysteine. ATP + N-((R)-Pantothenoyl)-L-cysteine <=> ADP + (R)-4'-Phosphopantothenoyl-L-cysteine (R04391, EC 2.7.1.33). Catalysed by type I pantothenate kinase: A593_11845.

The pathway described above: Pantothenate and CoA biosynthesis - Klebsiella variicola KP5-1
KEGG pathway kpk00770
Class: Metabolism > Metabolism of cofactors and vitamins

[Modules complete in this genome]
- Valine/isoleucine biosynthesis, pyruvate => valine / 2-oxobutanoate => isoleucine (M00019)
- Pantothenate biosynthesis, valine/L-aspartate => pantothenate (M00119)
- Coenzyme A biosynthesis, pantothenate => CoA (M00120)
